00362 - Benzoate degradation in Parageobacillus thermoglucosidasius
Subsystem of Parageobacillus thermoglucosidasius NCIMB 11955 genome-scale model (HaijiaoShi/BIM), a genome-scale metabolic model of Parageobacillus thermoglucosidasius. It holds 36 reactions and 38 genes.

1. catechol:oxygen 2,3-oxidoreductase (decyclizing) (CAT23DOX), EC 1.13.11.2
   Catechol + Oxygen => 2-Hydroxymuconate semialdehyde  (cytosol)
   Genes: G_RTMO01263 [RTMO01263] or G_RTMO01894 [RTMO01894] or G_RTMO03545 [RTMO03545]
   KEGG R00816; MetaNetX MNXR96456

2. 2-hydroxymuconate-semialdehyde formylhydrolase (HMCNSADLY), EC 3.7.1.9
   Water + 2-Hydroxymuconate semialdehyde => 2-Hydroxy-2,4-pentadienoate + Formate + H+  (cytosol)
   Genes: G_RTMO01890 [RTMO01890]
   KEGG R02604; MetaNetX MNXR100671

3. 4-hydroxy-2-oxopentanoate hydro-lyase (2-oxopent-4-enoate-forming) (OP4ENLY), EC 4.2.1.80
   Water + 2-Hydroxy-2,4-pentadienoate => 4-Hydroxy-2-oxopentanoate  (cytosol)
   Genes: G_RTMO01255 [RTMO01255]
   KEGG R02601; MetaNetX MNXR102198

4. 4-hydroxy-2-oxopentanoate pyruvate-lyase (acetaldehyde-forming) (HOPNTAL), EC 4.1.3.39, 4.1.2.n4, 4.1.2.-
   4-Hydroxy-2-oxopentanoate => Pyruvate + H+ + Acetaldehyde  (cytosol)
   Genes: G_RTMO01252 [RTMO01252] or G_RTMO03547 [RTMO03547] or G_RTMO01887 [RTMO01887]
   KEGG R00750; MetaNetX MNXR100679

5. acetaldehyde:NAD+ oxidoreductase (CoA-acetylating) (ACALD), EC 1.2.1.10
   CoA + NAD+ + Acetaldehyde <=> Acetyl-CoA + NADH + H+  (cytosol)
   Genes: G_RTMO01253 [RTMO01253] or G_RTMO02838 [RTMO02838] or G_RTMO03546 [RTMO03546] or G_RTMO04740 [RTMO04740] or G_RTMO01888 [RTMO01888]
   KEGG R00228; MetaNetX MNXR95210

6. Acetyl-CoA:acetyl-CoA C-acetyltransferase (ACACT1), EC 2.3.1.9
   2 Acetyl-CoA + H+ <=> CoA + Acetoacetyl-CoA  (cytosol)
   Genes: G_RTMO01628 [RTMO01628] or G_RTMO00176 [RTMO00176]
   KEGG R00238; MetaNetX MNXR95194

7. (S)-3-Hydroxybutanoyl-CoA:NAD+ oxidoreductase (HACD1), EC 1.1.1.35
   NAD+ + (S)-3-Hydroxybutanoyl-CoA <=> Acetoacetyl-CoA + NADH + H+  (cytosol)
   Genes: G_RTMO02306 [RTMO02306]
   KEGG R01975; MetaNetX MNXR100541

8. (S)-3-Hydroxybutanoyl-CoA:NADP+ oxidoreductase (HBCOAOR), EC 1.1.1.157
   Acetoacetyl-CoA + NADPH + 4 H+ => 3-Hydroxybutanoyl-CoA + NADP+  (cytosol)
   Genes: G_RTMO04827 [RTMO04827] or G_RTMO02612 [RTMO02612] or G_RTMO04473 [RTMO04473] or G_RTMO01626 [RTMO01626]
   KEGG R05576; MetaNetX MNXR109694

9. butanoyl-CoA:acetyl-CoA C-butanoyltransferase (ACACT2), EC 2.3.1.9, 2.3.1.16
   Butanoyl-CoA + Acetyl-CoA <=> CoA + 3-Oxohexanoyl-CoA  (cytosol)
   Genes: G_RTMO02611 [RTMO02611] or G_RTMO00176 [RTMO00176] or G_RTMO02305 [RTMO02305] or G_RTMO01628 [RTMO01628] or G_RTMO03780 [RTMO03780]
   KEGG R01177; MetaNetX MNXR95196

10. (S)-hydroxyhexanoyl-CoA:NAD+ oxidoreductase (HACD2), EC 1.1.1.35, 1.1.1.211
   (S)-Hydroxyhexanoyl-CoA + NAD+ <=> 3-Oxohexanoyl-CoA + NADH + H+  (cytosol)
   Genes: G_RTMO02306 [RTMO02306]
   KEGG R04748; MetaNetX MNXR100543

11. Octanoyl-CoA:acetyl-CoA C-acyltransferase (ACACT4m), EC 2.3.1.16
   Acetyl-CoA + Octanoyl-CoA <=> CoA + 3-Oxodecanoyl-CoA  (cytosol)
   Genes: G_RTMO02305 [RTMO02305] or G_RTMO02611 [RTMO02611] or G_RTMO03780 [RTMO03780]
   KEGG R03778; MetaNetX MNXR95198

12. (S)-hydroxydecanoyl-CoA:NAD+ oxidoreductase (HACD4), EC 1.1.1.35, 1.1.1.211
   (S)-Hydroxydecanoyl-CoA + NAD+ <=> 3-Oxodecanoyl-CoA + NADH + H+  (cytosol)
   Genes: G_RTMO02306 [RTMO02306]
   KEGG R04743; MetaNetX MNXR100545

13. Lauroyl-CoA:acetyl-CoA C-acyltransferase (ACACT6m), EC 2.3.1.16
   Acetyl-CoA + Lauroyl-CoA <=> CoA + 3-Oxotetradecanoyl-CoA  (cytosol)
   Genes: G_RTMO02305 [RTMO02305] or G_RTMO02611 [RTMO02611] or G_RTMO03780 [RTMO03780]
   KEGG R03858; MetaNetX MNXR95201

14. (S)-3-Hydroxytetradecanoyl-CoA:NAD+ oxidoreductase (HACD6), EC 1.1.1.35, 1.1.1.211
   (S)-3-Hydroxytetradecanoyl-CoA + NAD+ <=> 3-Oxotetradecanoyl-CoA + NADH + H+  (cytosol)
   Genes: G_RTMO02306 [RTMO02306]
   KEGG R04739; MetaNetX MNXR100547

15. Decanoyl-CoA:acetyl-CoA C-acyltransferase (ACACT5r_1), EC 2.3.1.16
   Decanoyl-CoA + Acetyl-CoA <=> CoA + 3-Oxododecanoyl-CoA  (cytosol)
   Genes: G_RTMO02611 [RTMO02611] or G_RTMO03780 [RTMO03780] or G_RTMO02305 [RTMO02305]
   KEGG R04742; MetaNetX MNXR95200

16. (S)-3-hydroxydodecanoyl-CoA:NAD+ oxidoreductase (HACD5), EC 1.1.1.35, 1.1.1.211
   (S)-3-Hydroxydodecanoyl-CoA + NAD+ <=> 3-Oxododecanoyl-CoA + NADH + H+  (cytosol)
   Genes: G_RTMO02306 [RTMO02306]
   KEGG R04741; MetaNetX MNXR100546

17. Hexanoyl-CoA:acetyl-CoA C-acyltransferase (HEXACOAT), EC 2.3.1.16
   Hexanoyl-CoA + Acetyl-CoA <=> CoA + 3-Oxooctanoyl-CoA  (cytosol)
   Genes: G_RTMO02305 [RTMO02305] or G_RTMO03780 [RTMO03780] or G_RTMO02611 [RTMO02611]
   KEGG R04747; MetaNetX MNXR109092

18. (S)-hydroxyoctanoyl-CoA:NAD+ oxidoreductase (HACD3), EC 1.1.1.35, 1.1.1.211
   (S)-Hydroxyoctanoyl-CoA + NAD+ <=> 3-Oxooctanoyl-CoA + NADH + H+  (cytosol)
   Genes: G_RTMO02306 [RTMO02306]
   KEGG R04745; MetaNetX MNXR100544

19. 2-hydroxymuconate semialdehyde:NAD+ 6-oxidoreductase (HMSD), EC 1.2.1.85
   Water + 2-Hydroxymuconate semialdehyde + NAD+ => 2-Hydroxymuconate + NADH + H+  (cytosol)
   Genes: G_RTMO02207 [RTMO02207]
   KEGG R02762; MetaNetX MNXR126712

20. hydroxymuconate tautomerase (4OT), EC 5.3.2.6
   2-Hydroxymuconate => gamma-Oxalocrotonate  (cytosol)
   Genes: G_RTMO00927 [RTMO00927] or G_RTMO01262 [RTMO01262] or G_RTMO01828 [RTMO01828] or G_RTMO01885 [RTMO01885]
   KEGG R03966; MetaNetX MNXR126540

21. 4-Oxalocrotonate carboxy-lyase (OXALCCLY), EC 4.1.1.77
   gamma-Oxalocrotonate => 2-Hydroxy-2,4-pentadienoate + CO2  (cytosol)
   Genes: G_RTMO01886 [RTMO01886] or G_RTMO01251 [RTMO01251]
   KEGG R02602; MetaNetX MNXR95044

22. acetyl-CoA:propanoyl-CoA 2-C-acetyltransferase (ACACT10m), EC 2.3.1.9, 2.3.1.16
   CoA + 2-Methylacetoacetyl-CoA => Acetyl-CoA + Propanoyl-CoA  (cytosol)
   Genes: G_RTMO00176 [RTMO00176] or G_RTMO02611 [RTMO02611] or G_RTMO02305 [RTMO02305] or G_RTMO03780 [RTMO03780] or G_RTMO01628 [RTMO01628]
   KEGG R00927; MetaNetX MNXR95195

23. (S)-3-Hydroxydodecanoyl-CoA hydro-lyase (ECOAH5), EC 4.2.1.17, 4.2.1.74
   (S)-3-Hydroxydodecanoyl-CoA <=> Water + 2-trans-Dodecenoyl-CoA  (cytosol)
   Genes: G_RTMO02614 [RTMO02614] or G_RTMO02615 [RTMO02615] or G_RTMO02306 [RTMO02306] or G_RTMO01440 [RTMO01440]
   KEGG R04170; MetaNetX MNXR97890

24. (2S,3S)-3-Hydroxy-2-methylbutanoyl-CoA hydro-liase (ECOAH9ir), EC 4.2.1.17
   (2S,3S)-3-Hydroxy-2-methylbutanoyl-CoA => Water + 2-Methylbut-2-enoyl-CoA  (cytosol)
   Genes: G_RTMO02614 [RTMO02614] or G_RTMO02615 [RTMO02615] or G_RTMO02306 [RTMO02306] or G_RTMO01440 [RTMO01440]
   KEGG R04204; MetaNetX MNXR97894

25. (S)-3-Hydroxyhexadecanoyl-CoA:NAD+ oxidoreductase (HACD7), EC 1.1.1.35, 1.1.1.211
   (S)-3-Hydroxyhexadecanoyl-CoA + NAD+ <=> 3-Oxopalmitoyl-CoA + NADH + H+  (cytosol)
   Genes: G_RTMO02306 [RTMO02306]
   KEGG R04737; MetaNetX MNXR100548

26. (S)-3-Hydroxyhexadecanoyl-CoA hydro-lyase (ECOAH7), EC 4.2.1.17, 4.2.1.74
   (S)-3-Hydroxyhexadecanoyl-CoA <=> Water + trans-Hexadec-2-enoyl-CoA  (cytosol)
   Genes: G_RTMO01440 [RTMO01440] or G_RTMO02306 [RTMO02306] or G_RTMO02614 [RTMO02614] or G_RTMO02615 [RTMO02615]
   KEGG R04738; MetaNetX MNXR97892

27. (S)-3-Hydroxytetradecanoyl-CoA hydro-lyase (ECOAH6), EC 4.2.1.17, 4.2.1.74
   (S)-3-Hydroxytetradecanoyl-CoA <=> Water + trans-Tetradec-2-enoyl-CoA  (cytosol)
   Genes: G_RTMO02614 [RTMO02614] or G_RTMO01440 [RTMO01440] or G_RTMO02306 [RTMO02306] or G_RTMO02615 [RTMO02615]
   KEGG R04740; MetaNetX MNXR97891

28. (S)-Hydroxydecanoyl-CoA hydro-lyase (ECOAH4), EC 4.2.1.17, 4.2.1.74
   (S)-Hydroxydecanoyl-CoA + 3 H+ <=> trans-Dec-2-enoyl-CoA + Water  (cytosol)
   Genes: G_RTMO02306 [RTMO02306] or G_RTMO01440 [RTMO01440] or G_RTMO02614 [RTMO02614] or G_RTMO02615 [RTMO02615]
   KEGG R04744; MetaNetX MNXR97889

29. (S)-Hydroxyoctanoyl-CoA hydro-lyase (ECOAH3), EC 4.2.1.17, 4.2.1.74
   (S)-Hydroxyoctanoyl-CoA <=> Water + trans-Oct-2-enoyl-CoA  (cytosol)
   Genes: G_RTMO02614 [RTMO02614] or G_RTMO02306 [RTMO02306] or G_RTMO02615 [RTMO02615] or G_RTMO01440 [RTMO01440]
   KEGG R04746; MetaNetX MNXR97888

30. (S)-Hydroxyhexanoyl-CoA hydro-lyase (ECOAH2), EC 4.2.1.17, 4.2.1.74
   (S)-Hydroxyhexanoyl-CoA <=> Water + trans-Hex-2-enoyl-CoA  (cytosol)
   Genes: G_RTMO01440 [RTMO01440] or G_RTMO02614 [RTMO02614] or G_RTMO02306 [RTMO02306] or G_RTMO02615 [RTMO02615]
   KEGG R04749; MetaNetX MNXR97886

31. (S)-3-hydroxybutanoyl-CoA hydro-lyase (ECOAH1), EC 4.2.1.17
   (S)-3-Hydroxybutanoyl-CoA <=> Water + Crotonoyl-CoA  (cytosol)
   Genes: G_RTMO05997 [RTMO05997]
   KEGG R03026
   Note: NAME: (S)-3-hydroxybutanoyl-CoA hydro-lyase

32. enoyl-CoA hydratase (HBCOAH), EC 4.2.1.17
   Water + Crotonoyl-CoA + 3 H+ => 3-Hydroxybutanoyl-CoA  (cytosol)
   Genes: G_RTMO02614 [RTMO02614] or G_RTMO01440 [RTMO01440] or G_RTMO02615 [RTMO02615] or G_RTMO02306 [RTMO02306]
   KEGG R05595; MetaNetX MNXR109706

33. catechol 2,3 dioxygenase (C23OHQL), EC 1.13.11.2
   Oxygen + hydroxyquinol => 2,4-dihydroxymuconate semialdehyde  (cytosol)
   Genes: G_RTMO06189 [RTMO06189]

34. 2-hydroxymuconate-6-semialdehyde hydrolase (HMSAH), EC 3.7.1.9
   Water + NADPH + 2,4-dihydroxymuconate semialdehyde => 4-Hydroxy-2-oxopentanoate + Formate + NADP+  (cytosol)
   Genes: G_RTMO06190 [RTMO06190]

35. catechol 2,3 dioxygenase (C23OSAL), EC 1.13.11.2
   Oxygen + 2,3-dihydroxybenzyl alcohol => hydroxy-methyl-2-hydroxymuconate semialdehyde  (cytosol)
   Genes: G_RTMO06192 [RTMO06192]

36. 2-hydroxymuconate-6-semialdehyde hydrolase (MHMSAH), EC 3.7.1.9
   Water + hydroxy-methyl-2-hydroxymuconate semialdehyde => 2-Hydroxy-2,4-pentadienoate + Glycolate + H+  (cytosol)
   Genes: G_RTMO06193 [RTMO06193]

Genes: G_RTMO01253, G_RTMO02838, G_RTMO03546, G_RTMO04740, G_RTMO01888, G_RTMO01628, G_RTMO00176, G_RTMO01252, G_RTMO03547, G_RTMO01887, G_RTMO01263, G_RTMO01894, G_RTMO03545, G_RTMO02611, G_RTMO02305, G_RTMO03780, G_RTMO02306, G_RTMO01255, G_RTMO01886, G_RTMO01251, G_RTMO01890, G_RTMO02207, G_RTMO00927, G_RTMO01262, G_RTMO01828, G_RTMO01885, G_RTMO02614, G_RTMO02615, G_RTMO01440, G_RTMO04827, G_RTMO02612, G_RTMO04473, G_RTMO01626, G_RTMO05997, G_RTMO06189, G_RTMO06190, G_RTMO06192, G_RTMO06193